Nonribosomal peptide structures - Bordetella holmesii 44057
KEGG pathway bhm01054
Organism: Bordetella holmesii 44057 (Prokaryotes > Bacteria > Betaproteobacteria > Bordetella)
The steps and any description are KEGG's general ones. This genome's genes are matched to them by orthology.
Only part of this genome's gene assignments is listed here.
Class: Metabolism > Metabolism of terpenoids and polyketides

Genes
D558_3582: aspartate racemase [K01779; EC 5.1.1.13]
